bin_16_metaspades (gzampieri/coco_paper): Transport, Outer Membrane Porin
Organism: an organism or community that the file does not name
66 reactions and 1 gene.
The model file names no subsystems; reactions are grouped by the subsystem or pathway that their identifiers have in BiGG, VMH, KEGG or MetaCyc, so a group may be only a fragment of its pathway.

1. 23cAMP transport via diffusion (extracellular to periplasm) (23CAMPtex)
   2',3'-Cyclic AMP [extracellular space] ⇌ 2',3'-Cyclic AMP [periplasm]

2. 23cCMP transport via diffusion (extracellular to periplasm) (23CCMPtex)
   2',3'-Cyclic CMP [extracellular space] ⇌ 2',3'-Cyclic CMP [periplasm]

3. 23cGMP transport via diffusion (extracellular to periplasm) (23CGMPtex)
   2',3'-Cyclic GMP [extracellular space] ⇌ 2',3'-Cyclic GMP [periplasm]

4. 23cUMP transport via diffusion (extracellular to periplasm) (23CUMPtex)
   2',3'-Cyclic UMP [extracellular space] ⇌ 2',3'-Cyclic UMP [periplasm]

5. N-Acetyl-D-glucosamine transport via diffusion (extracellular to periplasm) (ACGAtex)
   N-Acetyl-D-glucosamine [extracellular space] ⇌ N-Acetyl-D-glucosamine [periplasm]

6. N-acetylmuramate transport via diffusion (extracellular to periplasm) (ACMUMtex)
   N-Acetylmuramate [extracellular space] → N-Acetylmuramate [periplasm]

7. Acetate transport via diffusion (extracellular to periplasm) (ACtex)
   Acetate [extracellular space] ⇌ Acetate [periplasm]
   Genes: bin_16_metaspades__10_2

8. Aminoimidazole riboside transport via diffusion extracellular to periplasm (AIRStex)
   Aminoimidazole-riboside [extracellular space] ⇌ Aminoimidazole-riboside [periplasm]

9. L-arginine transport via diffusion (extracellular to periplasm) (ARGtex)
   L-Arginine [extracellular space] ⇌ L-Arginine [periplasm]

10. L-aspartate transport via diffusion (extracellular to periplasm) (ASPtex)
   L-Aspartate [extracellular space] ⇌ L-Aspartate [periplasm]

11. Butyrate transport via diffusion (extracellular to periplasm) (BUTtex)
   Butyrate (n-C4:0) [extracellular space] ⇌ Butyrate (n-C4:0) [periplasm]
   Genes: bin_16_metaspades__10_2

12. Calcium (Ca+2) transport via diffusion (extracellular to periplasm) (CA2tex), EC 3.6.3.8
   Calcium [extracellular space] ⇌ Calcium [periplasm]
   Genes: bin_16_metaspades__10_2

13. Cadmium (Cd+2) transport via diffusion (extracellular to periplasm) (CD2tex)
   Cadmium [extracellular space] ⇌ Cadmium [periplasm]
   Genes: bin_16_metaspades__10_2

14. L-Cysteinylglycine transport via diffusion (extracellular to periplasm) (CGLYtex)
   Cys-Gly [extracellular space] ⇌ Cys-Gly [periplasm]

15. Chitobiose transport via diffusion (extracellular to periplasm) (CHTBStex)
   N,N'-diacetylchitobiose [extracellular space] ⇌ N,N'-diacetylchitobiose [periplasm]

16. Chloride (Cl-1) transport via diffusion (extracellular to periplasm) (CLtex)
   Chloride [extracellular space] ⇌ Chloride [periplasm]
   Genes: bin_16_metaspades__10_2

17. CO2 transport via diffusion (extracellular to periplasm) (CO2tex)
   CO2 [extracellular space] ⇌ CO2 [periplasm]
   Genes: bin_16_metaspades__10_2

18. Cobalt (Co+2) transport via diffusion (extracellular to periplasm) (COBALT2tex)
   Co2+ [extracellular space] ⇌ Co2+ [periplasm]
   Genes: bin_16_metaspades__10_2

19. Copper (Cu+2) transport via diffusion (extracellular to periplasm) (CU2tex)
   Cu2+ [extracellular space] ⇌ Cu2+ [periplasm]
   Genes: bin_16_metaspades__10_2

20. L-cysteine transport via diffusion (extracellular to periplasm) (CYStex)
   L-Cysteine [extracellular space] ⇌ L-Cysteine [periplasm]

21. Cytidine transport via diffusion (extracellular to periplasm) (CYTDtex)
   Cytidine [extracellular space] ⇌ Cytidine [periplasm]

22. Ethanol transport via diffusion (extracellular to periplasm) (ETOHtex)
   Ethanol [extracellular space] ⇌ Ethanol [periplasm]
   Genes: bin_16_metaspades__10_2

23. Iron (II) transport via diffusion (extracellular to periplasm) (FE2tex)
   Fe2+ [extracellular space] ⇌ Fe2+ [periplasm]
   Genes: bin_16_metaspades__10_2

24. Formamide transport via diffusion extracellular to periplasm (FOAMtex)
   Formamide [extracellular space] ⇌ Formamide [periplasm]

25. Formate transport via diffusion (extracellular to periplasm) (FORtex)
   Formate [extracellular space] ⇌ Formate [periplasm]
   Genes: bin_16_metaspades__10_2

26. Fructoselysine transporter via diffusion (extracellular) (FRULYStex)
   Fructoselysine [extracellular space] ⇌ Fructoselysine [periplasm]

27. D-fructose transport via diffusion (extracellular to periplasm) (FRUtex)
   D-Fructose [extracellular space] ⇌ D-Fructose [periplasm]

28. D-glucuronat transport via diffusion (extracellular to periplasm) (GLCURtex)
   D-Glucuronate [extracellular space] ⇌ D-Glucuronate [periplasm]
   Genes: bin_16_metaspades__10_2

29. L-glutamine transport via diffusion (extracellular to periplasm) (GLNtex)
   L-Glutamine [extracellular space] ⇌ L-Glutamine [periplasm]

30. Glycerol-2-phosphate transport via diffusion (extracellular to periplasm) (GLYC2Ptex)
   Glycerol 2-phosphate [extracellular space] ⇌ Glycerol 2-phosphate [periplasm]

31. Glycerol transport via diffusion (extracellular to periplasm) (GLYCtex)
   Glycerol [extracellular space] ⇌ Glycerol [periplasm]
   Genes: bin_16_metaspades__10_2

32. Guanosine transport via diffusion (extracellular to periplasm) (GSNtex)
   Guanosine [extracellular space] ⇌ Guanosine [periplasm]

33. H2O transport via diffusion (extracellular to periplasm) (H2Otex)
   H2O [extracellular space] ⇌ H2O [periplasm]
   Genes: bin_16_metaspades__10_2 (can also be spontaneous)

34. Hydrogen transport via diffusion (extracellular to periplasm) (H2tex)
   H2 [extracellular space] ⇌ H2 [periplasm]
   Genes: bin_16_metaspades__10_2

35. L-histidine transport via diffusion (extracellular to periplasm) (HIStex)
   L-Histidine [extracellular space] ⇌ L-Histidine [periplasm]

36. Proton transport via diffusion (extracellular to periplasm) (Htex)
   H+ [extracellular space] ⇌ H+ [periplasm]
   Genes: bin_16_metaspades__10_2

37. Hypoxanthine transport via diffusion (extracellular to periplasm) (HYXNtex)
   Hypoxanthine [extracellular space] ⇌ Hypoxanthine [periplasm]
   Genes: bin_16_metaspades__10_2

38. L-isoleucine transport via diffusion (extracellular to periplasm) (ILEtex)
   L-Isoleucine [extracellular space] ⇌ L-Isoleucine [periplasm]
   Genes: bin_16_metaspades__10_2

39. Potassium transport via diffusion (extracellular to periplasm) (Ktex)
   Potassium [extracellular space] ⇌ Potassium [periplasm]
   Genes: bin_16_metaspades__10_2

40. L-leucine transport via diffusion (extracellular to periplasm) (LEUtex)
   L-Leucine [extracellular space] ⇌ L-Leucine [periplasm]
   Genes: bin_16_metaspades__10_2

41. L-lysine transport via diffusion (extracellular to periplasm) (LYStex)
   L-Lysine [extracellular space] ⇌ L-Lysine [periplasm]
   Genes: bin_16_metaspades__10_2

42. Methanol transport via diffusion (extracellular to periplasm) (MEOHtex)
   Methanol [extracellular space] ⇌ Methanol [periplasm]
   Genes: bin_16_metaspades__10_2

43. Magnesium (Mg+2) transport via diffusion (extracellular to periplasm) (MG2tex)
   Magnesium [extracellular space] ⇌ Magnesium [periplasm]
   Genes: bin_16_metaspades__10_2

44. Mannitol transport via diffusion (extracellular to periplasm) (MNLtex)
   D-Mannitol [extracellular space] ⇌ D-Mannitol [periplasm]

45. Manganese (Mn+2) transport via diffusion (extracellular to periplasm) (MNtex)
   Mn2+ [extracellular space] ⇌ Mn2+ [periplasm]
   Genes: bin_16_metaspades__10_2

46. Methanesulfonate transport via diffusion (extracellular to periplasm) (MSO3tex)
   Methanesulfonate [extracellular space] ⇌ Methanesulfonate [periplasm]
   Genes: bin_16_metaspades__10_2

47. Nitrious oxide transport via diffusion (extracellular to periplasm) (N2Otex)
   Nitrous oxide [extracellular space] ⇌ Nitrous oxide [periplasm]

48. Sodium transport via diffusion (extracellular to periplasm) (NAtex)
   Sodium [extracellular space] ⇌ Sodium [periplasm]
   Genes: bin_16_metaspades__10_2

49. Ammonia transport via diffusion (extracellular to periplasm) (NH4tex)
   Ammonium [extracellular space] ⇌ Ammonium [periplasm]
   Genes: bin_16_metaspades__10_2 (can also be spontaneous)

50. Nickel transport via diffusion (extracellular to periplasm) (NI2tex)
   Nickel [extracellular space] ⇌ Nickel [periplasm]
   Genes: bin_16_metaspades__10_2

51. Nitrite transport via diffusion (extracellular to periplasm) (NO2tex)
   Nitrite [extracellular space] ⇌ Nitrite [periplasm]
   Genes: bin_16_metaspades__10_2

52. Nitrate transport via diffusion (extracellular to periplasm) (NO3tex)
   Nitrate [extracellular space] ⇌ Nitrate [periplasm]
   Genes: bin_16_metaspades__10_2

53. Ornithine transport via diffusion (extracellular to periplasm) (ORNtex)
   Ornithine [extracellular space] ⇌ Ornithine [periplasm]

54. Phosphate transport via diffusion (extracellular to periplasm) (PItex)
   Phosphate [extracellular space] ⇌ Phosphate [periplasm]
   Genes: bin_16_metaspades__10_2

55. Propionate transport via diffusion (PPAtex)
   Propionate (n-C3:0) [extracellular space] ⇌ Propionate (n-C3:0) [periplasm]
   Genes: bin_16_metaspades__10_2

56. Psicoselysine transporter via diffusion (extracellular) (PSCLYStex)
   Psicoselysine [extracellular space] ⇌ Psicoselysine [periplasm]

57. Pyruvate transport via diffusion (extracellular to periplasm) (PYRtex)
   Pyruvate [extracellular space] ⇌ Pyruvate [periplasm]
   Genes: bin_16_metaspades__10_2

58. Ribose transport via diffusion (extracellular to periplasm) (RIBtex)
   D-Ribose [extracellular space] ⇌ D-Ribose [periplasm]

59. Sulfate transport via diffusion (extracellular to periplasm) (SO4tex)
   Sulfate [extracellular space] ⇌ Sulfate [periplasm]
   Genes: bin_16_metaspades__10_2

60. Sucrose transport transport via diffusion (extracellular to periplasm) (SUCRtex)
   Sucrose [extracellular space] ⇌ Sucrose [periplasm]

61. D-tartrate transport via diffusion (extracellular to periplasm) (TARTRDtex)
   D-tartrate [extracellular space] ⇌ D-tartrate [periplasm]

62. Trehalose transport via diffusion (extracellular to periplasm) (TREtex)
   Trehalose [extracellular space] ⇌ Trehalose [periplasm]

63. Urea transport via diffusion (extracellular to periplasm) (UREAtex)
   Urea [extracellular space] ⇌ Urea [periplasm]

64. L-valine transport via diffusion (extracellular to periplasm) (VALtex)
   L-Valine [extracellular space] ⇌ L-Valine [periplasm]
   Genes: bin_16_metaspades__10_2

65. D-xylose transport via diffusion (extracellular to periplasm) (XYLtex)
   D-Xylose [extracellular space] ⇌ D-Xylose [periplasm]

66. Zinc (Zn+2) transport via diffusion (extracellular to periplasm) (Zn2tex)
   Zinc [extracellular space] ⇌ Zinc [periplasm]
   Genes: bin_16_metaspades__10_2